iSDY_1059 (pascalaldo/bigg_models_data): Membrane Lipid Metabolism
Organism: an organism or community that the file does not name
52 reactions and 14 genes.

1. acyl-CoA dehydrogenase (butanoyl-CoA) (ACOAD1f), EC 1.3.3.6, 1.3.8.1, 1.3.8.7
   FAD + Butanoyl-CoA <-> Crotonoyl-CoA + FADH2  (cytosol)
   Genes: fadE

2. 3-hydroxyacyl-CoA dehydratase (3-hydroxybutanoyl-CoA) (ECOAH1), EC 4.2.1.150, 4.2.1.17, 4.2.1.55
   (S)-3-Hydroxybutanoyl-CoA <-> Crotonoyl-CoA + H2O  (cytosol)
   Genes: SDY_3899 or SDY_2542

3. acyl-CoA dehydrogenase (hexanoyl-CoA) (ACOAD2f), EC 1.3.99.3
   Hexanoyl-CoA (n-C6:0CoA) + FAD <-> FADH2 + trans-Hex-2-enoyl-CoA  (cytosol)
   Genes: fadE

4. 3-hydroxyacyl-CoA dehydratase (3-hydroxyhexanoyl-CoA) (ECOAH2), EC 4.2.1.17, 4.2.1.74
   (S)-3-Hydroxyhexanoyl-CoA <-> H2O + trans-Hex-2-enoyl-CoA  (cytosol)
   Genes: SDY_3899 or SDY_2542

5. acyl-CoA dehydrogenase (octanoyl-CoA) (ACOAD3f), EC 1.3.3.6, 1.3.8.7, 1.3.8.8
   FAD + Octanoyl-CoA (n-C8:0CoA) <-> trans-Oct-2-enoyl-CoA + FADH2  (cytosol)
   Genes: fadE

6. 3-hydroxyacyl-CoA dehydratase (3-hydroxyoctanoyl-CoA) (ECOAH3), EC 4.2.1.17, 4.2.1.74
   (S)-3-Hydroxyoctanoyl-CoA <-> H2O + trans-Oct-2-enoyl-CoA  (cytosol)
   Genes: SDY_3899 or SDY_2542

7. acyl-CoA dehydrogenase (decanoyl-CoA) (ACOAD4f), EC 1.3.99.3
   Decanoyl-CoA (n-C10:0CoA) + FAD <-> trans-Dec-2-enoyl-CoA + FADH2  (cytosol)
   Genes: fadE

8. 3-hydroxyacyl-CoA dehydratase (3-hydroxydecanoyl-CoA) (ECOAH4), EC 4.2.1.17, 4.2.1.74
   (S)-3-Hydroxydecanoyl-CoA <-> trans-Dec-2-enoyl-CoA + H2O  (cytosol)
   Genes: SDY_3899 or SDY_2542

9. acyl-CoA dehydrogenase (dodecanoyl-CoA) (ACOAD5f), EC 1.3.3.6, 1.3.8.7, 1.3.8.8
   Dodecanoyl-CoA (n-C12:0CoA) + FAD <-> FADH2 + trans-Dodec-2-enoyl-CoA  (cytosol)
   Genes: fadE

10. 3-hydroxyacyl-CoA dehydratase (3-hydroxydodecanoyl-CoA) (ECOAH5), EC 4.2.1.17, 4.2.1.74
   (S)-3-Hydroxydodecanoyl-CoA <-> H2O + trans-Dodec-2-enoyl-CoA  (cytosol)
   Genes: SDY_3899 or SDY_2542

11. acyl-CoA dehydrogenase (tetradecanoyl-CoA) (ACOAD6f), EC 1.3.3.6, 1.3.8.7, 1.3.8.8
   Tetradecanoyl-CoA (n-C14:0CoA) + FAD <-> FADH2 + trans-Tetradec-2-enoyl-CoA  (cytosol)
   Genes: fadE

12. 3-cis-2-trans-enoyl-CoA isomerase (CTECOAI6), EC 5.3.3.8
   Tetradecenoyl-CoA (n-C14:1CoA) <-> trans-Tetradec-2-enoyl-CoA  (cytosol)
   Genes: SDY_3899

13. 3-hydroxyacyl-CoA dehydratase (3-hydroxytetradecanoyl-CoA) (ECOAH6), EC 4.2.1.17, 4.2.1.74
   (S)-3-Hydroxytetradecanoyl-CoA <-> trans-Tetradec-2-enoyl-CoA + H2O  (cytosol)
   Genes: SDY_3899 or SDY_2542

14. acyl-CoA dehydrogenase (octadecanoyl-CoA) (ACOAD8f)
   FAD + Stearoyl-CoA (n-C18:0CoA) <-> trans-Octadec-2-enoyl-CoA + FADH2  (cytosol)
   Genes: fadE

15. 3-cis-2-trans-enoyl-CoA isomerase (CTECOAI8), EC 5.3.3.8
   Octadecenoyl-CoA (n-C18:1CoA) <-> trans-Octadec-2-enoyl-CoA  (cytosol)
   Genes: SDY_3899

16. 3-hydroxyacyl-CoA dehydratase (3-hydroxyoctadecanoyl-CoA) (ECOAH8), EC 4.2.1.134, 4.2.1.17
   (S)-3-Hydroxyoctadecanoyl-CoA <-> trans-Octadec-2-enoyl-CoA + H2O  (cytosol)
   Genes: SDY_3899 or SDY_2542

17. 3-cis-2-trans-enoyl-CoA isomerase (CTECOAI7), EC 5.3.3.8
   Hexadecenoyl-CoA (n-C16:1CoA) <-> trans-Hexadec-2-enoyl-CoA  (cytosol)
   Genes: SDY_3899

18. acyl-CoA dehydrogenase (hexadecanoyl-CoA) (ACOAD7f), EC 1.3.3.6, 1.3.8.7, 1.3.8.8
   FAD + Palmitoyl-CoA (n-C16:0CoA) <-> FADH2 + trans-Hexadec-2-enoyl-CoA  (cytosol)
   Genes: fadE

19. 3-hydroxyacyl-CoA dehydratase (3-hydroxyhexadecanoyl-CoA) (ECOAH7), EC 4.2.1.17, 4.2.1.74
   (S)-3-Hydroxyhexadecanoyl-CoA <-> trans-Hexadec-2-enoyl-CoA + H2O  (cytosol)
   Genes: SDY_3899 or SDY_2542

20. Octadecenoyl coa cis trans isomerization (ODECOAI)
   Octadecenoyl-CoA (n-C18:1CoA) -> trans-Octadec-2-enoyl-CoA  (cytosol)
   Genes: SDY_3899

21. hexadecenoyl coa cis trans isomerization (HDCOAI)
   Hexadecenoyl-CoA (n-C16:1CoA) -> trans-Hexadec-2-enoyl-CoA  (cytosol)
   Genes: SDY_3899

22. tetradecenoyl coa cis trans isomerization (TDECOAI)
   Tetradecenoyl-CoA (n-C14:1CoA) -> trans-Tetradec-2-enoyl-CoA  (cytosol)
   Genes: SDY_3899

23. acetyl-CoA C-acetyltransferase (ACACT1r), EC 2.3.1.9
   2 Acetyl-CoA <-> CoA + Acetoacetyl-CoA  (cytosol)
   Genes: SDY_2543 or SDY_3900

24. 3-hydroxyacyl-CoA dehydrogenase (acetoacetyl-CoA) (HACD1), EC 1.1.1.35
   NADH + H+ + Acetoacetyl-CoA <-> NAD+ + (S)-3-Hydroxybutanoyl-CoA  (cytosol)
   Genes: SDY_3899 or SDY_2542

25. 3 hydroxyacyl CoA dehydrogenase acetoacetyl CoA (HACD1i), EC 1.1.1.35
   NAD+ + (S)-3-Hydroxybutanoyl-CoA -> NADH + H+ + Acetoacetyl-CoA  (cytosol)
   Genes: SDY_3899 or SDY_2542

26. acetyl-CoA C-acyltransferase (butanoyl-CoA) (r) (ACACT2r), EC 2.3.1.16, 2.3.1.9
   Butanoyl-CoA + Acetyl-CoA <-> 3-Oxohexanoyl-CoA + CoA  (cytosol)
   Genes: SDY_2543 or SDY_3900

27. 3-hydroxyacyl-CoA dehydrogenase (3-oxohexanoyl-CoA) (HACD2), EC 1.1.1.211, 1.1.1.35
   NADH + 3-Oxohexanoyl-CoA + H+ <-> NAD+ + (S)-3-Hydroxyhexanoyl-CoA  (cytosol)
   Genes: SDY_3899 or SDY_2542

28. 3 hydroxyacyl CoA dehydrogenase 3 oxohexanoyl CoA (HACD2i), EC 1.1.1.211, 1.1.1.35
   NAD+ + (S)-3-Hydroxyhexanoyl-CoA -> NADH + 3-Oxohexanoyl-CoA + H+  (cytosol)
   Genes: SDY_3899 or SDY_2542

29. acetyl-CoA C-acyltransferase (hexanoyl-CoA) (r) (ACACT3r), EC 2.3.1.9
   Acetyl-CoA + Hexanoyl-CoA (n-C6:0CoA) <-> CoA + 3-Oxooctanoyl-CoA  (cytosol)
   Genes: SDY_2543 or SDY_3900

30. 3-hydroxyacyl-CoA dehydrogenase (3-oxooctanoyl-CoA) (HACD3), EC 1.1.1.211, 1.1.1.35
   NADH + 3-Oxooctanoyl-CoA + H+ <-> (S)-3-Hydroxyoctanoyl-CoA + NAD+  (cytosol)
   Genes: SDY_3899 or SDY_2542

31. 3 hydroxyacyl CoA dehydrogenase 3 oxooctanoyl CoA (HACD3i), EC 1.1.1.211, 1.1.1.35
   (S)-3-Hydroxyoctanoyl-CoA + NAD+ -> 3-Oxooctanoyl-CoA + H+ + NADH  (cytosol)
   Genes: SDY_2542 or SDY_3899

32. acetyl-CoA C-acyltransferase (octanoyl-CoA) (r) (ACACT4r), EC 2.3.1.16, 2.3.1.9
   Octanoyl-CoA (n-C8:0CoA) + Acetyl-CoA <-> 3-Oxodecanoyl-CoA + CoA  (cytosol)
   Genes: SDY_2543 or SDY_3900

33. 3-hydroxyacyl-CoA dehydrogenase (3-oxodecanoyl-CoA) (HACD4), EC 1.1.1.211, 1.1.1.35
   3-Oxodecanoyl-CoA + NADH + H+ <-> NAD+ + (S)-3-Hydroxydecanoyl-CoA  (cytosol)
   Genes: SDY_3899 or SDY_2542

34. 3 hydroxyacyl CoA dehydrogenase 3 oxodecanoyl CoA (HACD4i), EC 1.1.1.211, 1.1.1.35
   NAD+ + (S)-3-Hydroxydecanoyl-CoA -> 3-Oxodecanoyl-CoA + NADH + H+  (cytosol)
   Genes: SDY_3899 or SDY_2542

35. acetyl-CoA C-acyltransferase (decanoyl-CoA) (r) (ACACT5r), EC 2.3.1.9
   Acetyl-CoA + Decanoyl-CoA (n-C10:0CoA) <-> 3-Oxododecanoyl-CoA + CoA  (cytosol)
   Genes: SDY_2543 or SDY_3900

36. 3-hydroxyacyl-CoA dehydrogenase (3-oxododecanoyl-CoA) (HACD5), EC 1.1.1.211, 1.1.1.35
   3-Oxododecanoyl-CoA + NADH + H+ <-> NAD+ + (S)-3-Hydroxydodecanoyl-CoA  (cytosol)
   Genes: SDY_3899 or SDY_2542

37. 3 hydroxyacyl CoA dehydrogenase 3 oxododecanoyl CoA (HACD5i), EC 1.1.1.211, 1.1.1.35
   NAD+ + (S)-3-Hydroxydodecanoyl-CoA -> 3-Oxododecanoyl-CoA + H+ + NADH  (cytosol)
   Genes: SDY_3899 or SDY_2542

38. acetyl-CoA C-acyltransferase (dodecanoyl-CoA) (r) (ACACT6r), EC 2.3.1.16, 2.3.1.9
   Dodecanoyl-CoA (n-C12:0CoA) + Acetyl-CoA <-> 3-Oxotetradecanoyl-CoA + CoA  (cytosol)
   Genes: SDY_2543 or SDY_3900

39. 3-hydroxyacyl-CoA dehydrogenase (3-oxotetradecanoyl-CoA) (HACD6), EC 1.1.1.211, 1.1.1.35
   NADH + H+ + 3-Oxotetradecanoyl-CoA <-> NAD+ + (S)-3-Hydroxytetradecanoyl-CoA  (cytosol)
   Genes: SDY_3899 or SDY_2542

40. 3 hydroxyacyl CoA dehydrogenase 3 oxotetradecanoyl CoA (HACD6i), EC 1.1.1.211, 1.1.1.35
   NAD+ + (S)-3-Hydroxytetradecanoyl-CoA -> NADH + H+ + 3-Oxotetradecanoyl-CoA  (cytosol)
   Genes: SDY_3899 or SDY_2542

41. acetyl-CoA C-acyltransferase (tetradecanoyl-CoA) (r) (ACACT7r), EC 2.3.1.155, 2.3.1.16, 2.3.1.9
   Acetyl-CoA + Tetradecanoyl-CoA (n-C14:0CoA) <-> CoA + 3-Oxohexadecanoyl-CoA  (cytosol)
   Genes: SDY_2543 or SDY_3900

42. 3-hydroxyacyl-CoA dehydrogenase (3-oxohexadecanoyl-CoA) (HACD7), EC 1.1.1.211, 1.1.1.35
   NADH + 3-Oxohexadecanoyl-CoA + H+ <-> (S)-3-Hydroxyhexadecanoyl-CoA + NAD+  (cytosol)
   Genes: SDY_3899 or SDY_2542

43. 3 hydroxyacyl CoA dehydrogenase 3 oxohexadecanoyl CoA (HACD7i), EC 1.1.1.211, 1.1.1.35
   (S)-3-Hydroxyhexadecanoyl-CoA + NAD+ -> NADH + 3-Oxohexadecanoyl-CoA + H+  (cytosol)
   Genes: SDY_3899 or SDY_2542

44. acetyl-CoA acyltransferase (hexadecanoyl-CoA), (r) (ACACT8r)
   CoA + 3-Oxooctadecanoyl-CoA <-> Palmitoyl-CoA (n-C16:0CoA) + Acetyl-CoA  (cytosol)
   Genes: SDY_2543 or SDY_3900

45. acetyl-CoA carboxylase (ACCOAC), EC 6.4.1.2
   Bicarbonate + ATP + Acetyl-CoA -> H+ + ADP + Phosphate + Malonyl-CoA  (cytosol)
   Genes: SDY_0201 and SDY_2515 and SDY_3432 and SDY_3433

46. Malonyl-CoA-ACP transacylase (MCOATA), EC 2.3.1.-, 2.3.1.0, 2.3.1.39
   acyl carrier protein + Malonyl-CoA <-> Malonyl-[acyl-carrier protein] + CoA  (cytosol)
   Genes: SDY_2056 and SDY_2058

47. beta-ketoacyl-ACP synthase (KAS14), EC 2.3.1.-, 2.3.1.179, 2.3.1.180
   Acetyl-ACP + H+ + Malonyl-[acyl-carrier protein] -> CO2 + acyl carrier protein + Acetoacetyl-ACP  (cytosol)
   Genes: SDY_2522 or SDY_2055

48. Acetyl-CoA ACP transacylase (ACOATA), EC 2.3.1.-, 2.3.1.179, 2.3.1.180
   acyl carrier protein + Acetyl-CoA <-> Acetyl-ACP + CoA  (cytosol)
   Genes: SDY_2056 and SDY_2059

49. beta-ketoacyl-ACP synthase (2) (KAS15), EC 2.3.1.180
   Malonyl-[acyl-carrier protein] + H+ + Acetyl-CoA -> Acetoacetyl-ACP + CO2 + CoA  (cytosol)
   Genes: SDY_2059

50. Malonyl-ACP decarboxylase (MACPD), EC 2.3.1, 4.1.1.87
   H+ + Malonyl-[acyl-carrier protein] -> CO2 + Acetyl-ACP  (cytosol)
   Genes: SDY_2522

51. 3-hydroxyacyl-CoA dehydrogenase (3-oxooctadecanoyl-CoA), peroxisomal (HACD8), EC 1.1.1.35
   NADH + 3-Oxooctadecanoyl-CoA + H+ <-> (S)-3-Hydroxyoctadecanoyl-CoA + NAD+  (cytosol)
   Genes: SDY_3899 or SDY_2542

52. 3 hydroxyacyl CoA dehydrogenase 3 oxooctadecanoyl CoA (HACD8i), EC 1.1.1.35
   (S)-3-Hydroxyoctadecanoyl-CoA + NAD+ -> NADH + 3-Oxooctadecanoyl-CoA + H+  (cytosol)
   Genes: SDY_3899 or SDY_2542